One subsystem of AUG25_reduced_model_CF_WT_P6_Bio141 (LewisLabUCSD/iCHO3K), a genome-scale metabolic model of an organism or community that the file does not name: 60 reactions and 28 genes.

1. acetoacetate intracellular transport unknown mechanism
   acetoacetate [cytosol] <-> acetoacetate [peroxisome]

2. acetaldehyde peroxisomal diffusion
   acetaldehyde [peroxisome] <-> acetaldehyde [cytosol]

3. intracellular transport (peroxisome)
   Dihydroxyacetone phosphate acyl ester [cytosol] <-> Dihydroxyacetone phosphate acyl ester [peroxisome]

4. ADP transporter, peroxisomal
   adp c10h12n5o10p2 [cytosol] <-> adp c10h12n5o10p2 [peroxisome]
   Genes: Slc25a17

5. AMP transporter, peroxisome
   amp c10h12n5o7p [cytosol] <-> amp c10h12n5o7p [peroxisome]
   Genes: Slc25a17

6. fatty acid intracellular transport
   atp c10h12n5o13p3 [cytosol] + h2o [cytosol] + arachidyl coenzyme a [cytosol] -> proton [cytosol] + phosphate [cytosol] + adp c10h12n5o10p2 [cytosol] + arachidyl coenzyme a [peroxisome]
   Genes: Slc27a1 or Slc27a4 or Cd36

7. fatty acid intracellular transport
   cervonyl coenzyme a [cytosol] <-> cervonyl coenzyme a [peroxisome]

8. coenzyme A transport, peroxisomal
   coenzyme a [cytosol] <-> coenzyme a [peroxisome]
   Genes: Slc25a17

9. lipid, flip-flop intracellular transport
   3alpha,7alpha-dihydroxy-5beta-cholestanate [mitochondrion] <-> 3alpha,7alpha-dihydroxy-5beta-cholestanate [peroxisome]

10. fatty acid intracellular transport
   atp c10h12n5o13p3 [cytosol] + h2o [cytosol] + dihomo-gamma-linolenyl coenzyme a [cytosol] <-> proton [cytosol] + phosphate [cytosol] + adp c10h12n5o10p2 [cytosol] + dihomo-gamma-linolenyl coenzyme a [peroxisome]

11. Transport of 13-Docosenoylcoa into Peroxisomes
   atp c10h12n5o13p3 [cytosol] + h2o [cytosol] + Docosenoyl-CoA [cytosol] -> proton [cytosol] + phosphate [cytosol] + adp c10h12n5o10p2 [cytosol] + Docosenoyl-CoA [peroxisome]
   Genes: Abcd1 and Abcd2

12. EDRxns038
   (5z,9e,14z)-(8xi,11r,12s)-11,12-epoxy-8-hydroxyicosa-5,9,14-trienoate [peroxisome] <-> (5z,9e,14z)-(8xi,11r,12s)-11,12-epoxy-8-hydroxyicosa-5,9,14-trienoate [extracellular space]
   Genes: Slc27a1

13. fatty acid intracellular transport
   atp c10h12n5o13p3 [cytosol] + h2o [cytosol] + eicosatetranoyl coenzyme a [cytosol] -> proton [cytosol] + phosphate [cytosol] + adp c10h12n5o10p2 [cytosol] + eicosatetranoyl-coa; (8z,11z,14z,17z)-eicosatetraenoyl-coa [peroxisome]
   Genes: Abcd1 and Abcd2

14. ethanol reversible peroxisomal transport
   ethanol [cytosol] <-> ethanol [peroxisome]

15. FADH2 transporter, peroxisomal
   flavin adenine dinucleotide reduced [cytosol] <-> flavin adenine dinucleotide reduced [peroxisome]

16. FAD transporter, peroxisomal
   flavin adenine dinucleotide oxidized [cytosol] <-> flavin adenine dinucleotide oxidized [peroxisome]
   Genes: Slc25a17

17. lipid, flip-flop intracellular transport
   farnesyl diphosphate [peroxisome] <-> farnesyl diphosphate [endoplasmic reticulum]

18. Glycerol phopshate free diffusion
   glycerol 3-phosphate [peroxisome] <-> glycerol 3-phosphate [cytosol]

19. hydrogen peroxide peroxisomal transport via diffusion
   hydrogen peroxide [cytosol] <-> hydrogen peroxide [peroxisome]

20. fatty acid intracellular transport
   hexacosanoyl coa n c260coa c47h82n7o17p3s [cytosol] <-> hexacosanoyl coa n c260coa c47h82n7o17p3s [peroxisome]

21. 7Alpha-Hydroxycholest-4-En-3-One 12Alpha-Hydroxylase
   (25r)-3alpha,7alpha,12alpha-trihydroxy-5beta-cholestan-26-oyl coenzyme a [cytosol] <-> 3alpha,7alpha,12alpha-trihydroxy-5beta-cholestanoyl-coa [peroxisome]
   Genes: LOC100770995

22. HMR_3017
   atp c10h12n5o13p3 [cytosol] + h2o [cytosol] + 13z-eicosenoyl coenzyme a [cytosol] -> proton [cytosol] + phosphate [cytosol] + adp c10h12n5o10p2 [cytosol] + 13z-eicosenoyl coenzyme a [peroxisome]
   Genes: Idh3g or Pdzd4 or Abcd1 or Slc6a8 or Pnck or Dusp9 or Ssr4 or Srpk3 or Bcap31 or Plxnb3 or L1cam

23. HMR 3023
   17z-hexacosenoyl coenzyme a [cytosol] -> 17z-hexacosenoyl coenzyme a [peroxisome]
   Genes: Abcd1

24. hypoxanthine diffusion in peroxisome
   hypoxanthine [cytosol] -> hypoxanthine [peroxisome]

25. NADH transporter, peroxisome
   nicotinamide adenine dinucleotide - reduced [cytosol] <-> nicotinamide adenine dinucleotide - reduced [peroxisome]
   Genes: Slc25a17

26. transport of NAD into peroxisome
   nicotinamide adenine dinucleotide [peroxisome] <-> nicotinamide adenine dinucleotide [cytosol]

27. sodium transport via diffusion (peroxisome)
   sodium [cytosol] <-> sodium [peroxisome]
   Genes: Pxmp2 or Pex11a or LOC100771214

28. ammonia peroxisomal transport
   ammonium [cytosol] <-> ammonium [peroxisome]
   Genes: Pxmp2 or Pex11a or LOC100771214

29. fatty acid intracellular transport
   atp c10h12n5o13p3 [cytosol] + h2o [cytosol] + 9-octadecenoyl-coa; cis-9-octadecenoyl-coa [cytosol] <-> proton [cytosol] + phosphate [cytosol] + adp c10h12n5o10p2 [cytosol] + 9-octadecenoyl coenzyme a [peroxisome]

30. Phosphate transporter, peroxisome
   phosphate [cytosol] <-> phosphate [peroxisome]

31. pristcoa peroxisomal transport
   pristanoyl-coa; 2,6,10,14-tetramethylpentadecanoyl-coa [peroxisome] <-> pristanoyl-coa; 2,6,10,14-tetramethylpentadecanoyl-coa [cytosol]

32. Sterol carrier protein 2
   phytanoyl-coa(4-) [cytosol] <-> phytanoyl-coa(4-) [peroxisome]
   Genes: Scp2

33. Sterol carrier protein 2
   4,8 dimethylnonanoyl-coa [cytosol] <-> 4,8 dimethylnonanoyl-coa [peroxisome]
   Genes: Scp2

34. SameRxns133
   chloride [peroxisome] <-> chloride [extracellular space]

35. fatty acid intracellular transport
   tetracosahexaenoyl coenzyme a [cytosol] <-> tetracosahexaenoyl coenzyme a [peroxisome]

36. fatty acid intracellular transport
   tetracosapentaenoyl coenzyme a, n-3 [cytosol] <-> tetracosapentaenoyl coenzyme a, n-3 [peroxisome]

37. fatty acid intracellular transport
   tetracosapentaenoyl coenzyme a, n-6 [cytosol] <-> tetracosapentaenoyl coenzyme a, n-6 [peroxisome]

38. fatty acid intracellular transport
   tetracosatetraenoyl coenzyme a [cytosol] <-> tetracosatetraenoyl coenzyme a [peroxisome]

39. urate export from peroxisome
   urate c5h4n4o3 [peroxisome] -> urate c5h4n4o3 [cytosol]

40. Neurotransmitter:Sodium Symporter (NSS) TCDB:2.A.22.3.3
   taurine c2h7no3s [cytosol] -> taurine c2h7no3s [peroxisome]
   Genes: Slc6a6

41. MCT 1 Transport reaction
   (r)-mevalonate; 3,5-dihydroxy-3-methylvaleric acid [cytosol] <-> (r)-mevalonate; 3,5-dihydroxy-3-methylvaleric acid [peroxisome]
   Genes: Slc16a1

42. Oxoglutarate/isocitrate carrier, mitochondrial
   2-oxoglutarate [cytosol] + isocitrate [mitochondrion] <-> 2-oxoglutarate [mitochondrion] + isocitrate [cytosol]
   Genes: Slc25a1

43. Active transport
   2-oxoglutarate [cytosol] + isocitrate [peroxisome] <-> isocitrate [cytosol] + 2-oxoglutarate [peroxisome]

44. Free diffusion
   dihydroxyacetone phosphate [cytosol] <-> dihydroxyacetone phosphate [peroxisome]

45. ATP-binding Cassette (ABC) TCDB:3.A.1.203.3
   atp c10h12n5o13p3 [cytosol] + h2o [cytosol] + arachidonic acid [cytosol] -> proton [cytosol] + phosphate [cytosol] + adp c10h12n5o10p2 [cytosol] + arachidonic acid [peroxisome]
   Genes: Abca1

46. ATP-binding Cassette (ABC) TCDB:3.A.1.203.3
   atp c10h12n5o13p3 [cytosol] + h2o [cytosol] + linoleic coenzyme a [cytosol] -> proton [cytosol] + phosphate [cytosol] + adp c10h12n5o10p2 [cytosol] + linoleic coenzyme a [peroxisome]
   Genes: Abcd1

47. Major Facilitator(MFS) TCDB:2.A.1.13.1
   proton [peroxisome] + (s)-lactate [peroxisome] <-> proton [cytosol] + (s)-lactate [cytosol]
   Genes: Slc16a1

48. ATP-binding Cassette (ABC) TCDB:3.A.1.203.1
   atp c10h12n5o13p3 [cytosol] + h2o [cytosol] + 3alpha,7alpha,12alpha-trihydroxy-5beta-cholestanoate [cytosol] -> proton [cytosol] + phosphate [cytosol] + adp c10h12n5o10p2 [cytosol] + 3alpha,7alpha,12alpha-trihydroxy-5beta-cholestanoate [peroxisome]
   Genes: Abcd3

49. ATP-binding Cassette (ABC) TCDB:3.A.1.203.1
   atp c10h12n5o13p3 [cytosol] + h2o [cytosol] + 3alpha,7alpha-dihydroxy-5beta-cholestanate [cytosol] -> proton [cytosol] + phosphate [cytosol] + adp c10h12n5o10p2 [cytosol] + 3alpha,7alpha-dihydroxy-5beta-cholestanate [peroxisome]
   Genes: Abcd3

50. HMR_7596
   o-alkylglycerone phosphate(2-) [cytosol] <-> o-alkylglycerone phosphate(2-) [peroxisome]

51. HMR_2575
   5,8,11,14,17-eicosapentenoic acid [cytosol] <-> 5,8,11,14,17-eicosapentenoic acid [peroxisome]

52. Transport of Bytyrylcarnitine from Peroxisomes
   butyryl carnitine [peroxisome] <-> butyryl carnitine [cytosol]
   Genes: Slc25a20

53. Esterification of Butyrylcoa to Butyrylcarnitine for Transport
   butanoyl-coa + l-carnitine <-> coenzyme a + butyryl carnitine  (peroxisome)
   Genes: Crot

54. Esterification of Of Hexanoylcoa for Transport into Cytosol
   l-carnitine + hexanoyl-coa (n-c6:0coa) <-> coenzyme a + hexanoyl carnitine  (peroxisome)
   Genes: Crot

55. Transport of Hexanoylcarnitine into Cytosol
   hexanoyl carnitine [peroxisome] <-> hexanoyl carnitine [cytosol]
   Genes: Slc25a20

56. carnitine-propcarnitine carrier, peroxisomal
   l-carnitine [cytosol] + propionyl-carnitine [peroxisome] -> l-carnitine [peroxisome] + propionyl-carnitine [cytosol]

57. carnitine/acyl carnitine translocase, peroxisome
   l-carnitine [peroxisome] + Malonylcarnitine [cytosol] -> l-carnitine [cytosol] + Malonylcarnitine [peroxisome]

58. carnitine/acyl carnitine translocase, peroxisome
   l-carnitine [cytosol] + octanoyl carnitine [peroxisome] -> l-carnitine [peroxisome] + octanoyl carnitine [cytosol]
   Genes: Crot

59. carnitine/acyl carnitine translocase, peroxisome
   l-carnitine [cytosol] + linoleyl carnitine [peroxisome] -> l-carnitine [peroxisome] + linoleyl carnitine [cytosol]

60. carnitine/acyl carnitine translocase, ER
   l-carnitine [cytosol] + c20:4 carnitine [endoplasmic reticulum] <-> l-carnitine [endoplasmic reticulum] + c20:4 carnitine [cytosol]

Genes: Slc25a17, Slc27a1, Slc27a4, Cd36, Slc25a20, Crot, Abcd1, Abcd2, LOC100770995, Idh3g, Pdzd4, Slc6a8, Pnck, Dusp9, Ssr4, Srpk3, Bcap31, Plxnb3, L1cam, Pxmp2, Pex11a, LOC100771214, Scp2, Slc6a6, Slc16a1, Slc25a1, Abca1, Abcd3

Subsystem: TRANSPORT, PEROXISOMAL